One subsystem of AGORA2 Escherichia coli KTE212, a genome-scale metabolic model of Escherichia coli KTE212, version 2.01: 1162 reactions (part 3 of 6).

- cytosine [extracellular space] <-> cytosine [periplasm]. cytosine diffusion extracellular to periplasm, no gene assigned.
- cytosine [periplasm] + H+ [periplasm] -> cytosine [cytosol] + H+ [cytosol]. cytosine transport in via proton symport, periplasmatic, no gene assigned.
- crotonobetaine [extracellular space] <-> crotonobetaine [periplasm]. crotonobetaine diffusion extracellular to periplasm, no gene assigned.
- crotonobetaine [cytosol] -> crotonobetaine [periplasm]. Crotonobetaine transport, periplasmatic, no gene assigned.
- Cu2+ [extracellular space] <-> Cu2+ [periplasm]. Cu2+ diffusion extracellular to periplasm, no gene assigned.
- ATP [cytosol] + Cu2+ [periplasm] + H2O [cytosol] -> ADP [cytosol] + Cu2+ [cytosol] + H+ [cytosol] + phosphate [cytosol]. Copper transport via ABC system, periplasmatic, no gene assigned.
- ATP [cytosol] + Cu2+ [cytosol] + H2O [cytosol] -> ADP [cytosol] + Cu2+ [periplasm] + H+ [cytosol] + phosphate [cytosol]. Copper export via ATPase, periplasmatic, no gene assigned.
- cerivastatin-M1-glucuronide [extracellular space] <-> cerivastatin-M1-glucuronide [periplasm]. cerivastatin-M1-glucuronide diffusion extracellular to periplasm, no gene assigned.
- cerivastatin-M1-glucuronide [periplasm] + H+ [periplasm] -> cerivastatin-M1-glucuronide [cytosol] + H+ [cytosol]. Glucuronate transport in via proton symport cerivastatin-M1-glucuronide, periplasmatic, no gene assigned.
- cerivastatin-M23-glucuronide [extracellular space] <-> cerivastatin-M23-glucuronide [periplasm]. cerivastatin-M23-glucuronide diffusion extracellular to periplasm, no gene assigned.
- cerivastatin-M23-glucuronide [periplasm] + H+ [periplasm] -> cerivastatin-M23-glucuronide [cytosol] + H+ [cytosol]. Glucuronate transport in via proton symport cerivastatin-M23-glucuronide, periplasmatic, no gene assigned.
- Cyanate [extracellular space] <-> Cyanate [periplasm]. Cyanate diffusion extracellular to periplasm, no gene assigned.
- Cyanate [periplasm] + H+ [periplasm] -> Cyanate [cytosol] + H+ [cytosol]. Cyanate transport via proton symport, periplasmatic, no gene assigned.
- Cytidine [extracellular space] <-> Cytidine [periplasm]. Cytidine diffusion extracellular to periplasm, no gene assigned.
- Cytidine [periplasm] + H+ [periplasm] -> Cytidine [cytosol] + H+ [cytosol]. cytidine transport in via proton symport, periplasmatic, no gene assigned.
- Cytidine [periplasm] + Sodium [periplasm] -> Cytidine [cytosol] + Sodium [cytosol]. Cytidine Transport in via Sodium Symport, periplasmatic, no gene assigned.
- Clonazepam [extracellular space] <-> Clonazepam [periplasm]. Clonazepam diffusion extracellular to periplasm, no gene assigned.
- Deaminated Amiodarone Glucuronide (M14) [extracellular space] <-> Deaminated Amiodarone Glucuronide (M14) [periplasm]. Deaminated Amiodarone Glucuronide (M14) diffusion extracellular to periplasm, no gene assigned.
- Deaminated Amiodarone Glucuronide (M14) [periplasm] + H+ [periplasm] -> Deaminated Amiodarone Glucuronide (M14) [cytosol] + H+ [cytosol]. Glucuronate transport in via proton symport Deaminated Amiodarone Glucuronide (M14), periplasmatic, no gene assigned.
- Deaminated Amiodarone (M5) [cytosol] -> Deaminated Amiodarone (M5) [periplasm]. beta-glucuronidase reaction product export Deaminated Amiodarone (M5), periplasmatic, no gene assigned.
- Deaminated Amiodarone (M5) [extracellular space] <-> Deaminated Amiodarone (M5) [periplasm]. Deaminated Amiodarone (M5) diffusion extracellular to periplasm, no gene assigned.
- 2-deoxyadenosine [extracellular space] <-> 2-deoxyadenosine [periplasm]. 2-deoxyadenosine diffusion extracellular to periplasm, no gene assigned.
- 2-deoxyadenosine [periplasm] + H+ [periplasm] <-> 2-deoxyadenosine [cytosol] + H+ [cytosol]. deoxyadenosine transport in via proton symport reversible, periplasmatic, no gene assigned.
- Diclofenac Acyl Glucuronide [extracellular space] <-> Diclofenac Acyl Glucuronide [periplasm]. Diclofenac Acyl Glucuronide diffusion extracellular to periplasm, no gene assigned.
- Diclofenac Acyl Glucuronide [periplasm] + H+ [periplasm] -> Diclofenac Acyl Glucuronide [cytosol] + H+ [cytosol]. Glucuronate transport in via proton symport Diclofenac Acyl Glucuronide, periplasmatic, no gene assigned.
- Diclofenac [cytosol] -> Diclofenac [periplasm]. beta-glucuronidase reaction product export Diclofenac, periplasmatic, no gene assigned.
- Diclofenac [extracellular space] <-> Diclofenac [periplasm]. Diclofenac diffusion extracellular to periplasm, no gene assigned.
- deoxycholic acid [extracellular space] <-> deoxycholic acid [periplasm]. deoxycholic acid diffusion extracellular to periplasm, no gene assigned.
- Deoxycytidine [extracellular space] <-> Deoxycytidine [periplasm]. Deoxycytidine diffusion extracellular to periplasm, no gene assigned.
- Deoxycytidine [periplasm] + H+ [periplasm] <-> Deoxycytidine [cytosol] + H+ [cytosol]. deoxycytidine transport in via proton symport reversible, periplasmatic, no gene assigned.
- Di-N-Desethylamiodarone Glucuronide Conjugate (DDEA_Glc) [extracellular space] <-> Di-N-Desethylamiodarone Glucuronide Conjugate (DDEA_Glc) [periplasm]. Di-N-Desethylamiodarone Glucuronide Conjugate (DDEA_Glc)  diffusion extracellular to periplasm, no gene assigned.
- Di-N-Desethylamiodarone Glucuronide Conjugate (DDEA_Glc) [periplasm] + H+ [periplasm] -> Di-N-Desethylamiodarone Glucuronide Conjugate (DDEA_Glc) [cytosol] + H+ [cytosol]. Glucuronate transport in via proton symport Di-N-Desethylamiodarone Glucuronide Conjugate (DDEA_Glc), periplasmatic, no gene assigned.
- Di-N-Desethylamiodarone (DDEA) [cytosol] -> Di-N-Desethylamiodarone (DDEA) [periplasm]. beta-glucuronidase reaction product export Di-N-Desethylamiodarone (DDEA), periplasmatic, no gene assigned.
- Di-N-Desethylamiodarone (DDEA) [extracellular space] <-> Di-N-Desethylamiodarone (DDEA) [periplasm]. Di-N-Desethylamiodarone (DDEA)  diffusion extracellular to periplasm, no gene assigned.
- Desmethylastemozole Glucuronide [extracellular space] <-> Desmethylastemozole Glucuronide [periplasm]. Desmethylastemozole Glucuronide diffusion extracellular to periplasm, no gene assigned.
- Desmethylastemozole Glucuronide [periplasm] + H+ [periplasm] -> Desmethylastemozole Glucuronide [cytosol] + H+ [cytosol]. Glucuronate transport in via proton symport Desmethylastemozole Glucuronide, periplasmatic, no gene assigned.
- Desmethylastemizole [cytosol] -> Desmethylastemizole [periplasm]. beta-glucuronidase reaction product export Desmethylastemizole, periplasmatic, no gene assigned.
- Desmethylastemizole [extracellular space] <-> Desmethylastemizole [periplasm]. Desmethylastemizole diffusion extracellular to periplasm, no gene assigned.
- Gemcitabine [extracellular space] <-> Gemcitabine [periplasm]. Gemcitabine diffusion extracellular to periplasm, no gene assigned.
- Gemcitabine + H2O + H+ -> 2,2-Difluorodeoxyuridine + Ammonium in the periplasm. Cytidine Deaminase (Gemcitabine), periplasmatic, no gene assigned.
- 2,2-Difluorodeoxyuridine [extracellular space] <-> 2,2-Difluorodeoxyuridine [periplasm]. 2,2-Difluorodeoxyuridine diffusion extracellular to periplasm, no gene assigned.
- glycochenodeoxycholate [extracellular space] <-> glycochenodeoxycholate [periplasm]. glycochenodeoxycholate diffusion extracellular to periplasm, no gene assigned.
- Deoxyguanosine [extracellular space] <-> Deoxyguanosine [periplasm]. Deoxyguanosine diffusion extracellular to periplasm, no gene assigned.
- Deoxyguanosine [periplasm] + H+ [periplasm] -> Deoxyguanosine [cytosol] + H+ [cytosol]. deoxyguanosine transport in via proton symport, periplasmatic, no gene assigned.
- 2,3-dihydroxicinnamic acid [extracellular space] <-> 2,3-dihydroxicinnamic acid [periplasm]. 2,3-dihydroxicinnamic acid diffusion extracellular to periplasm, no gene assigned.
- 2,3-dihydroxicinnamic acid [periplasm] + H+ [periplasm] <-> 2,3-dihydroxicinnamic acid [cytosol] + H+ [cytosol]. 2,3-dihydroxicinnamic acid transport in via proton symport reversible, periplasmatic, no gene assigned.
- 3-(2,3-Dihydroxyphenyl)propanoate [extracellular space] <-> 3-(2,3-Dihydroxyphenyl)propanoate [periplasm]. 3-(2,3-Dihydroxyphenyl)propanoate diffusion extracellular to periplasm, no gene assigned.
- 3-(2,3-Dihydroxyphenyl)propanoate [periplasm] + H+ [periplasm] <-> 3-(2,3-Dihydroxyphenyl)propanoate [cytosol] + H+ [cytosol]. 3-(2,3-Dihydroxyphenyl)propanoate transport in via proton symport reversible, periplasmatic, no gene assigned.
- Digoxin 16-Glucuronide [extracellular space] <-> Digoxin 16-Glucuronide [periplasm]. Digoxin 16-Glucuronide diffusion extracellular to periplasm, no gene assigned.
- Digoxin 16-Glucuronide [periplasm] + H+ [periplasm] -> Digoxin 16-Glucuronide [cytosol] + H+ [cytosol]. Glucuronate transport in via proton symport Digoxin 16-Glucuronide, periplasmatic, no gene assigned.
- Digoxin [cytosol] -> Digoxin [periplasm]. beta-glucuronidase reaction product export Digoxin, periplasmatic, no gene assigned.
- Digoxin [extracellular space] <-> Digoxin [periplasm]. Digoxin diffusion extracellular to periplasm, no gene assigned.
- Deoxyinosine [extracellular space] <-> Deoxyinosine [periplasm]. Deoxyinosine diffusion extracellular to periplasm, no gene assigned.
- Deoxyinosine [periplasm] + H+ [periplasm] -> Deoxyinosine [cytosol] + H+ [cytosol]. deoxyinosine transport in via proton symport, periplasmatic, no gene assigned.
- Deleobuvir Glucuronide [extracellular space] <-> Deleobuvir Glucuronide [periplasm]. Deleobuvir Glucuronide diffusion extracellular to periplasm, no gene assigned.
- Deleobuvir Glucuronide [periplasm] + H+ [periplasm] -> Deleobuvir Glucuronide [cytosol] + H+ [cytosol]. Glucuronate transport in via proton symport Deleobuvir Glucuronide, periplasmatic, no gene assigned.
- Deleobuvir [cytosol] -> Deleobuvir [periplasm]. beta-glucuronidase reaction product export Deleobuvir, periplasmatic, no gene assigned.
- Deleobuvir [extracellular space] <-> Deleobuvir [periplasm]. Deleobuvir diffusion extracellular to periplasm, no gene assigned.
- Dimethylamine [extracellular space] <-> Dimethylamine [periplasm]. Dimethylamine diffusion extracellular to periplasm, no gene assigned.
- Dimethylamine [periplasm] + H+ [periplasm] <-> Dimethylamine [cytosol] + H+ [cytosol]. Dimethylamine transport via proton symport, reversible, periplasmatic, no gene assigned.
- Dimethyl sulfoxide [extracellular space] <-> Dimethyl sulfoxide [periplasm]. Dimethyl sulfoxide diffusion extracellular to periplasm, no gene assigned.
- Dimethyl sulfide [extracellular space] <-> Dimethyl sulfide [periplasm]. Dimethyl sulfide diffusion extracellular to periplasm, no gene assigned.
- 5-O-Desmethyl Donepezil [cytosol] -> 5-O-Desmethyl Donepezil [periplasm]. beta-glucuronidase reaction product export 5-O-Desmethyl Donepezil, periplasmatic, no gene assigned.
- 5-O-Desmethyl Donepezil [extracellular space] <-> 5-O-Desmethyl Donepezil [periplasm]. 5-O-Desmethyl Donepezil diffusion extracellular to periplasm, no gene assigned.
- 6-O-Desmethyldonepezil [cytosol] -> 6-O-Desmethyldonepezil [periplasm]. beta-glucuronidase reaction product export 6-O-Desmethyldonepezil, periplasmatic, no gene assigned.
- 6-O-Desmethyldonepezil [extracellular space] <-> 6-O-Desmethyldonepezil [periplasm]. 6-O-Desmethyldonepezil diffusion extracellular to periplasm, no gene assigned.
- Donepezil Metabolite M11 [extracellular space] <-> Donepezil Metabolite M11 [periplasm]. Donepezil Metabolite M11 diffusion extracellular to periplasm, no gene assigned.
- Donepezil Metabolite M11 [periplasm] + H+ [periplasm] -> Donepezil Metabolite M11 [cytosol] + H+ [cytosol]. Glucuronate transport in via proton symport Donepezil Metabolite M11, periplasmatic, no gene assigned.
- Donepezil Metabolite M12 [extracellular space] <-> Donepezil Metabolite M12 [periplasm]. Donepezil Metabolite M12 diffusion extracellular to periplasm, no gene assigned.
- Donepezil Metabolite M12 [periplasm] + H+ [periplasm] -> Donepezil Metabolite M12 [cytosol] + H+ [cytosol]. Glucuronate transport in via proton symport Donepezil Metabolite M12, periplasmatic, no gene assigned.
- Donepezil Metabolite M13 [extracellular space] <-> Donepezil Metabolite M13 [periplasm]. Donepezil Metabolite M13 diffusion extracellular to periplasm, no gene assigned.
- Donepezil Metabolite M13 [periplasm] + H+ [periplasm] -> Donepezil Metabolite M13 [cytosol] + H+ [cytosol]. Glucuronate transport in via proton symport Donepezil Metabolite M13, periplasmatic, no gene assigned.
- Donepezil Metabolite M14 [extracellular space] <-> Donepezil Metabolite M14 [periplasm]. Donepezil Metabolite M14 diffusion extracellular to periplasm, no gene assigned.
- Donepezil Metabolite M14 [periplasm] + H+ [periplasm] -> Donepezil Metabolite M14 [cytosol] + H+ [cytosol]. Glucuronate transport in via proton symport Donepezil Metabolite M14, periplasmatic, no gene assigned.
- Donepezil Metabolite M9 [cytosol] -> Donepezil Metabolite M9 [periplasm]. beta-glucuronidase reaction product export Donepezil Metabolite M9, periplasmatic, no gene assigned.
- Donepezil Metabolite M9 [extracellular space] <-> Donepezil Metabolite M9 [periplasm]. Donepezil Metabolite M9 diffusion extracellular to periplasm, no gene assigned.
- Etravarine Dihydroxylated Glucuronide [extracellular space] <-> Etravarine Dihydroxylated Glucuronide [periplasm]. Etravarine Dihydroxylated Glucuronide diffusion extracellular to periplasm, no gene assigned.
- Etravarine Dihydroxylated Glucuronide [periplasm] + H+ [periplasm] -> Etravarine Dihydroxylated Glucuronide [cytosol] + H+ [cytosol]. Glucuronate transport in via proton symport Etravarine Dihydroxylated Glucuronide, periplasmatic, no gene assigned.
- Etravarine Dihydroxylated (M4, M5, M6) [cytosol] -> Etravarine Dihydroxylated (M4, M5, M6) [periplasm]. beta-glucuronidase reaction product export Etravarine Dihydroxylated (M4  M5  M6), periplasmatic, no gene assigned.
- Etravarine Dihydroxylated (M4, M5, M6) [extracellular space] <-> Etravarine Dihydroxylated (M4, M5, M6) [periplasm]. Etravarine Dihydroxylated (M4, M5, M6) diffusion extracellular to periplasm, no gene assigned.
- Dihydroxyvoriconazole Glucuronide [extracellular space] <-> Dihydroxyvoriconazole Glucuronide [periplasm]. Dihydroxyvoriconazole Glucuronide diffusion extracellular to periplasm, no gene assigned.
- Dihydroxyvoriconazole Glucuronide [periplasm] + H+ [periplasm] -> Dihydroxyvoriconazole Glucuronide [cytosol] + H+ [cytosol]. Glucuronate transport in via proton symport Dihydroxyvoriconazole Glucuronide, periplasmatic, no gene assigned.
- Dihydroxyvoriconazole [cytosol] -> Dihydroxyvoriconazole [periplasm]. beta-glucuronidase reaction product export Dihydroxyvoriconazole, periplasmatic, no gene assigned.
- Dihydroxyvoriconazole [extracellular space] <-> Dihydroxyvoriconazole [periplasm]. Dihydroxyvoriconazole diffusion extracellular to periplasm, no gene assigned.
- 2-deoxy-D-ribose [extracellular space] <-> 2-deoxy-D-ribose [periplasm]. 2-deoxy-D-ribose diffusion extracellular to periplasm, no gene assigned.
- ATP [cytosol] + 2-deoxy-D-ribose [periplasm] + H2O [cytosol] -> ADP [cytosol] + 2-deoxy-D-ribose [cytosol] + H+ [cytosol] + phosphate [cytosol]. Deoxyribose transport via ABC system, periplasmatic, no gene assigned.
- Deoxyuridine [extracellular space] <-> Deoxyuridine [periplasm]. Deoxyuridine diffusion extracellular to periplasm, no gene assigned.
- Deoxyuridine [periplasm] + H+ [periplasm] -> Deoxyuridine [cytosol] + H+ [cytosol]. deoxyuridine transport in via proton symport, periplasmatic, no gene assigned.
- Dextrorphan O-Glucuronide [extracellular space] <-> Dextrorphan O-Glucuronide [periplasm]. Dextrorphan O-Glucuronide diffusion extracellular to periplasm, no gene assigned.
- Dextrorphan O-Glucuronide [periplasm] + H+ [periplasm] -> Dextrorphan O-Glucuronide [cytosol] + H+ [cytosol]. Glucuronate transport in via proton symport Dextrorphan O-Glucuronide, periplasmatic, no gene assigned.
- Dextrorphan [cytosol] -> Dextrorphan [periplasm]. beta-glucuronidase reaction product export Dextrorphan, periplasmatic, no gene assigned.
- Dextrorphan [extracellular space] <-> Dextrorphan [periplasm]. Dextrorphan diffusion extracellular to periplasm, no gene assigned.
- Efavirenz Glucuronide [extracellular space] <-> Efavirenz Glucuronide [periplasm]. Efavirenz Glucuronide diffusion extracellular to periplasm, no gene assigned.
- Efavirenz Glucuronide [periplasm] + H+ [periplasm] -> Efavirenz Glucuronide [cytosol] + H+ [cytosol]. Glucuronate transport in via proton symport Efavirenz Glucuronide, periplasmatic, no gene assigned.
- Efavirenz [cytosol] -> Efavirenz [periplasm]. beta-glucuronidase reaction product export Efavirenz, periplasmatic, no gene assigned.
- Efavirenz [extracellular space] <-> Efavirenz [periplasm]. Efavirenz diffusion extracellular to periplasm, no gene assigned.
- Eltrombopag Glucuronide (M2) [extracellular space] <-> Eltrombopag Glucuronide (M2) [periplasm]. Eltrombopag Glucuronide (M2) diffusion extracellular to periplasm, no gene assigned.
- Eltrombopag Glucuronide (M2) [periplasm] + H+ [periplasm] -> Eltrombopag Glucuronide (M2) [cytosol] + H+ [cytosol]. Glucuronate transport in via proton symport Eltrombopag Glucuronide (M2), periplasmatic, no gene assigned.
- Eltrombopag M3 (Glucuronide Conjugate) [extracellular space] <-> Eltrombopag M3 (Glucuronide Conjugate) [periplasm]. Eltrombopag M3 (Glucuronide Conjugate) diffusion extracellular to periplasm, no gene assigned.
- Eltrombopag M3 (Glucuronide Conjugate) [periplasm] + H+ [periplasm] -> Eltrombopag M3 (Glucuronide Conjugate) [cytosol] + H+ [cytosol]. Glucuronate transport in via proton symport Eltrombopag M3 (Glucuronide Conjugate), periplasmatic, no gene assigned.
- Eltrombopag M4 (Glucuronide Conjugate) [extracellular space] <-> Eltrombopag M4 (Glucuronide Conjugate) [periplasm]. Eltrombopag M4 (Glucuronide Conjugate) diffusion extracellular to periplasm, no gene assigned.
- Eltrombopag M4 (Glucuronide Conjugate) [periplasm] + H+ [periplasm] -> Eltrombopag M4 (Glucuronide Conjugate) [cytosol] + H+ [cytosol]. Glucuronate transport in via proton symport Eltrombopag M4 (Glucuronide Conjugate), periplasmatic, no gene assigned.
- Eltrombopag [cytosol] -> Eltrombopag [periplasm]. beta-glucuronidase reaction product export Eltrombopag, periplasmatic, no gene assigned.
- Eltrombopag [extracellular space] <-> Eltrombopag [periplasm]. Eltrombopag diffusion extracellular to periplasm, no gene assigned.
- 17beta-estradiol 3-glucosiduronic acid [extracellular space] <-> 17beta-estradiol 3-glucosiduronic acid [periplasm]. 17beta-estradiol 3-glucosiduronic acid diffusion extracellular to periplasm, no gene assigned.
- 17beta-estradiol 3-glucosiduronic acid [periplasm] + H+ [periplasm] -> 17beta-estradiol 3-glucosiduronic acid [cytosol] + H+ [cytosol]. Glucuronate transport in via proton symport estradiol-17-glucuronide, periplasmatic, no gene assigned.
- Estradiol c [cytosol] -> Estradiol c [periplasm]. beta-glucuronidase reaction product export estradiol, periplasmatic, no gene assigned.
- Estradiol c [extracellular space] <-> Estradiol c [periplasm]. estradiol diffusion extracellular to periplasm, no gene assigned.
- 16-Glucuronide-estriol [extracellular space] <-> 16-Glucuronide-estriol [periplasm]. 16-Glucuronide-estriol diffusion extracellular to periplasm, no gene assigned.
- 16-Glucuronide-estriol [periplasm] + H+ [periplasm] -> 16-Glucuronide-estriol [cytosol] + H+ [cytosol]. Glucuronate transport in via proton symport estriol-16-glucuronide, periplasmatic, no gene assigned.
- Estriol c [cytosol] -> Estriol c [periplasm]. beta-glucuronidase reaction product export estriol, periplasmatic, no gene assigned.
- Estriol c [extracellular space] <-> Estriol c [periplasm]. estriol diffusion extracellular to periplasm, no gene assigned.
- estrone 3-glucosiduronic acid [extracellular space] <-> estrone 3-glucosiduronic acid [periplasm]. estrone 3-glucosiduronic acid diffusion extracellular to periplasm, no gene assigned.
- estrone 3-glucosiduronic acid [periplasm] + H+ [periplasm] -> estrone 3-glucosiduronic acid [cytosol] + H+ [cytosol]. Glucuronate transport in via proton symport Estrone-3-glucuronide, periplasmatic, no gene assigned.
- Estrone cytosol [extracellular space] <-> Estrone cytosol [periplasm]. estrone diffusion extracellular to periplasm, no gene assigned.
- Estrone cytosol [cytosol] -> Estrone cytosol [periplasm]. beta-glucuronidase reaction product export estrone, periplasmatic, no gene assigned.
- Ethanolamine [extracellular space] <-> Ethanolamine [periplasm]. etha[c] diffusion extracellular to periplasm, no gene assigned.
- Ethanolamine [periplasm] + H+ [periplasm] -> Ethanolamine [cytosol] + H+ [cytosol]. Ethanolamine transport in via proton symport, periplasmatic, no gene assigned.
- ethanesulfonate [extracellular space] <-> ethanesulfonate [periplasm]. ethanesulfonate diffusion extracellular to periplasm, no gene assigned.
- ATP [cytosol] + ethanesulfonate [periplasm] + H2O [cytosol] -> ADP [cytosol] + ethanesulfonate [cytosol] + H+ [cytosol] + phosphate [cytosol]. ethanesulfonate transport via ABC system, periplasmatic, no gene assigned.
- Ethanol [extracellular space] <-> Ethanol [periplasm]. ethanol diffusion extracellular to periplasm, no gene assigned.
- Ethanol [periplasm] + H+ [periplasm] <-> Ethanol [cytosol] + H+ [cytosol]. ethanol reversible transport via proton symport, periplasmatic, no gene assigned.
- Ezetimibe Glucuronide [extracellular space] <-> Ezetimibe Glucuronide [periplasm]. Ezetimibe Glucuronide diffusion extracellular to periplasm, no gene assigned.
- Ezetimibe Glucuronide [periplasm] + H+ [periplasm] -> Ezetimibe Glucuronide [cytosol] + H+ [cytosol]. Glucuronate transport in via proton symport Ezetimibe Glucuronide, periplasmatic, no gene assigned.
- Ezetimibe [cytosol] -> Ezetimibe [periplasm]. beta-glucuronidase reaction product export Ezetimibe, periplasmatic, no gene assigned.
- Ezetimibe [extracellular space] <-> Ezetimibe [periplasm]. Ezetimibe diffusion extracellular to periplasm, no gene assigned.
- formaldehyde [extracellular space] <-> formaldehyde [periplasm]. formaldehyde diffusion extracellular to periplasm, no gene assigned.
- formaldehyde [periplasm] <-> formaldehyde [cytosol]. Free Diffusion, periplasmatic, no gene assigned.
- 5-Fluorocytosine [extracellular space] <-> 5-Fluorocytosine [periplasm]. 5-Fluorocytosine diffusion extracellular to periplasm, no gene assigned.
- 5-Fluorocytosine [periplasm] <-> 5-Fluorocytosine [cytosol]. 5-fluorocytosine transport via Faciliated Diffusion, periplasmatic, no gene assigned.
- Fe2+ [extracellular space] <-> Fe2+ [periplasm]. Fe2+ diffusion extracellular to periplasm, no gene assigned.
- ATP [cytosol] + Fe2+ [periplasm] + H2O [cytosol] -> ADP [cytosol] + Fe2+ [cytosol] + H+ [cytosol] + phosphate [cytosol]. iron (II) transport via ABC system, periplasmatic, no gene assigned.
- Fe3+ [extracellular space] <-> Fe3+ [periplasm]. Fe3+ diffusion extracellular to periplasm, no gene assigned.
- ATP [cytosol] + Fe3+ [periplasm] + H2O [cytosol] -> ADP [cytosol] + Fe3+ [cytosol] + H+ [cytosol] + phosphate [cytosol]. iron (III) transport via ABC system, periplasmatic (EC 3.6.3.30), no gene assigned.
- Fe3+ [periplasm] -> Fe3+ [cytosol]. iron III transport, periplasmatic, no gene assigned.
- Ferrichrome [extracellular space] <-> Ferrichrome [periplasm]. Ferrichrome diffusion extracellular to periplasm, no gene assigned.
- ATP [cytosol] + Ferrichrome [periplasm] + H2O [cytosol] -> ADP [cytosol] + Ferrichrome [cytosol] + H+ [cytosol] + phosphate [cytosol]. Ferrichrome transport via ABC module, periplasmatic (EC 3.6.3.34), no gene assigned.
- Folate [cytosol] -> Folate [periplasm]. Folate secretion, periplasmatic, no gene assigned.
- Folate [extracellular space] <-> Folate [periplasm]. Folate diffusion extracellular to periplasm, no gene assigned.
- Formate [extracellular space] <-> Formate [periplasm]. Formate diffusion extracellular to periplasm, no gene assigned.
- Formate [periplasm] + H+ [periplasm] <-> Formate [cytosol] + H+ [cytosol]. formate transport in via proton symport, periplasmatic, no gene assigned.
- D-Fructuronate [extracellular space] <-> D-Fructuronate [periplasm]. D-Fructuronate diffusion extracellular to periplasm, no gene assigned.
- D-Fructuronate [periplasm] + H+ [periplasm] <-> D-Fructuronate [cytosol] + H+ [cytosol]. D-fructuronate transport via proton symport, reversible, periplasmatic, no gene assigned.
- D-Fructose [extracellular space] <-> D-Fructose [periplasm]. D-Fructose diffusion extracellular to periplasm, no gene assigned.
- D-Fructose [periplasm] + Phosphoenolpyruvate [cytosol] -> D-Fructose 1-phosphate [cytosol] + Pyruvate [cytosol]. D-fructose transport via PEP:Pyr PTS, periplasmatic, no gene assigned.
- L-Fucose 1-phosphate [extracellular space] <-> L-Fucose 1-phosphate [periplasm]. L-Fucose 1-phosphate diffusion extracellular to periplasm, no gene assigned.
- L-Fucose 1-phosphate [periplasm] + 2 phosphate [cytosol] <-> L-Fucose 1-phosphate [cytosol] + 2 phosphate [periplasm]. Fucose 1-phosphate transport via phosphate antiport, periplasmatic, no gene assigned.
- Fumarate [extracellular space] <-> Fumarate [periplasm]. Fumarate diffusion extracellular to periplasm, no gene assigned.
- Fumarate [periplasm] + 2 H+ [periplasm] -> Fumarate [cytosol] + 2 H+ [cytosol]. Fumarate transport via proton symport (2 H), periplasmatic, no gene assigned.
- Fumarate [cytosol] <-> Fumarate [periplasm]. Fumarate transport via diffusion, periplasmatic, no gene assigned.
- Fumarate [periplasm] + H+ [periplasm] -> Fumarate [cytosol] + H+ [cytosol]. fumarate irreversible transport via symport, periplasmatic, no gene assigned.
- fluvstatin-glucuronide [extracellular space] <-> fluvstatin-glucuronide [periplasm]. fluvstatin-glucuronide diffusion extracellular to periplasm, no gene assigned.
- fluvstatin-glucuronide [periplasm] + H+ [periplasm] -> fluvstatin-glucuronide [cytosol] + H+ [cytosol]. Glucuronate transport in via proton symport fluvstatin-glucuronide, periplasmatic, no gene assigned.
- des-isopropyl-dihydro-fluvastatin-tetranor-glucuronide [extracellular space] <-> des-isopropyl-dihydro-fluvastatin-tetranor-glucuronide [periplasm]. des-isopropyl-dihydro-fluvastatin-tetranor-glucuronide diffusion extracellular to periplasm, no gene assigned.
- des-isopropyl-dihydro-fluvastatin-tetranor-glucuronide [periplasm] + H+ [periplasm] -> des-isopropyl-dihydro-fluvastatin-tetranor-glucuronide [cytosol] + H+ [cytosol]. Glucuronate transport in via proton symport des-isopropyl-dihydro-fluvastatin-tetranor-glucuronide, periplasmatic, no gene assigned.
- des-isopropyl-dihydro-fluvastatin-tetranor [cytosol] -> des-isopropyl-dihydro-fluvastatin-tetranor [periplasm]. beta-glucuronidase reaction product export des-isopropyl-dihydro-fluvastatin-tetranor, periplasmatic, no gene assigned.
- des-isopropyl-dihydro-fluvastatin-tetranor [extracellular space] <-> des-isopropyl-dihydro-fluvastatin-tetranor [periplasm]. des-isopropyl-dihydro-fluvastatin-tetranor diffusion extracellular to periplasm, no gene assigned.
- fluvastatin [cytosol] -> fluvastatin [periplasm]. beta-glucuronidase reaction product export fluvastatin, periplasmatic, no gene assigned.
- fluvastatin [extracellular space] <-> fluvastatin [periplasm]. fluvastatin diffusion extracellular to periplasm, no gene assigned.
- D-Glucose 6-phosphate [extracellular space] <-> D-Glucose 6-phosphate [periplasm]. D-Glucose 6-phosphate diffusion extracellular to periplasm, no gene assigned.
- D-Glucose 6-phosphate [periplasm] + 2 phosphate [cytosol] -> D-Glucose 6-phosphate [cytosol] + 2 phosphate [periplasm]. Glucose-6-phosphate transport via phosphate antiport, periplasmatic, no gene assigned.
- D-Galactonate [extracellular space] <-> D-Galactonate [periplasm]. D-Galactonate diffusion extracellular to periplasm, no gene assigned.
- D-Galactonate [periplasm] + H+ [periplasm] <-> D-Galactonate [cytosol] + H+ [cytosol]. D-galactonate transport via proton symport, reversible, periplasmatic, no gene assigned.
- D-Galactarate [extracellular space] <-> D-Galactarate [periplasm]. D-Galactarate diffusion extracellular to periplasm, no gene assigned.
- D-Galactarate [periplasm] + H+ [periplasm] <-> D-Galactarate [cytosol] + H+ [cytosol]. galactarate transport in via proton symport, periplasmatic, no gene assigned.
- galactitol [extracellular space] <-> galactitol [periplasm]. galactitol diffusion extracellular to periplasm, no gene assigned.
- galactitol [periplasm] + Phosphoenolpyruvate [cytosol] -> Galactitol 1-phosphate [cytosol] + Pyruvate [cytosol]. Galactitol transport via PEP:Pyr PTS, periplasmatic, no gene assigned.
- D-Galacturonate [cytosol] + H+ [cytosol] <-> D-Galacturonate [periplasm] + H+ [periplasm]. galacturonate transport in via proton symport, periplasmatic, no gene assigned.
- D-Galacturonate [extracellular space] <-> D-Galacturonate [periplasm]. D-Galacturonate diffusion extracellular to periplasm, no gene assigned.
- D-Galactose [extracellular space] <-> D-Galactose [periplasm]. D-Galactose diffusion extracellular to periplasm, no gene assigned.
- ATP [cytosol] + D-Galactose [periplasm] + H2O [cytosol] -> ADP [cytosol] + D-Galactose [cytosol] + H+ [cytosol] + phosphate [cytosol]. D-galactose transport via ABC system, periplasmatic (EC 3.6.3.17), no gene assigned.
- D-Galactose [periplasm] <-> D-Galactose [cytosol]. Galactose Transport (Uniport), periplasmatic, no gene assigned.
- D-Galactose [periplasm] + 2 H+ [periplasm] -> D-Galactose [cytosol] + 2 H+ [cytosol]. D-Galactose Transport via Proton Symport, periplasmatic, no gene assigned.
- D-Glucosamine [extracellular space] <-> D-Glucosamine [periplasm]. D-Glucosamine diffusion extracellular to periplasm, no gene assigned.
- D-Glucosamine [periplasm] + Phosphoenolpyruvate [cytosol] -> D-Glucosamine 6-phosphate [cytosol] + Pyruvate [cytosol]. D-glucosamine transport via PEP:Pyr PTS, periplasmatic, no gene assigned.
- gamma-butyrobetaine [cytosol] -> gamma-butyrobetaine [periplasm]. gamma-butyrobetaine transport, periplasmatic, no gene assigned.
- glycocholate [extracellular space] <-> glycocholate [periplasm]. Glycocholate diffusion extracellular to periplasm, no gene assigned.
- glucuronide-conjugate of 3-methoxy-acetaminophen [extracellular space] <-> glucuronide-conjugate of 3-methoxy-acetaminophen [periplasm]. glucuronide-conjugate of 3-methoxy-acetaminophen diffusion extracellular to periplasm, no gene assigned.
- glucuronide-conjugate of 3-methoxy-acetaminophen [periplasm] + H+ [periplasm] -> glucuronide-conjugate of 3-methoxy-acetaminophen [cytosol] + H+ [cytosol]. Glucuronate transport in via proton symport glucuronide-conjugate of 3-methoxy-acetaminophen, periplasmatic, no gene assigned.
- D-gluconate [extracellular space] <-> D-gluconate [periplasm]. D-gluconate diffusion extracellular to periplasm, no gene assigned.
- D-gluconate [periplasm] + H+ [periplasm] <-> D-gluconate [cytosol] + H+ [cytosol]. D-gluconate transport via proton symport, reversible, periplasmatic, no gene assigned.
- D-glucarate(2-) [extracellular space] <-> D-glucarate(2-) [periplasm]. D-glucarate(2-) diffusion extracellular to periplasm, no gene assigned.
- D-glucarate(2-) [periplasm] + H+ [periplasm] <-> D-glucarate(2-) [cytosol] + H+ [cytosol]. glucarate transport in via proton symport, periplasmatic, no gene assigned.
- D-glucuronate [extracellular space] <-> D-glucuronate [periplasm]. D-glucuronate diffusion extracellular to periplasm, no gene assigned.
- D-glucuronate [periplasm] + H+ [periplasm] <-> D-glucuronate [cytosol] + H+ [cytosol]. glucuronate transport in via proton symport, periplasmatic, no gene assigned.
- D-glucose [extracellular space] <-> D-glucose [periplasm]. D-glucose diffusion extracellular to periplasm, no gene assigned.
- ATP [cytosol] + D-glucose [periplasm] + H2O [cytosol] -> ADP [cytosol] + D-glucose [cytosol] + H+ [cytosol] + phosphate [cytosol]. D-glucose transport via ABC system, periplasmatic (EC 3.6.3.17), no gene assigned.
- D-glucose [periplasm] + Phosphoenolpyruvate [cytosol] -> D-Glucose 6-phosphate [cytosol] + Pyruvate [cytosol]. D-glucose transport via PEP:Pyr PTS, periplasmatic, no gene assigned.
- L-glutamine [extracellular space] <-> L-glutamine [periplasm]. L-glutamine diffusion extracellular to periplasm, no gene assigned.
- ATP [cytosol] + L-glutamine [periplasm] + H2O [cytosol] -> ADP [cytosol] + L-glutamine [cytosol] + H+ [cytosol] + phosphate [cytosol]. L-glutamine transport via ABC system, periplasmatic (EC 3.6.3.21), no gene assigned.
- L-glutamine [periplasm] + H+ [periplasm] <-> L-glutamine [cytosol] + H+ [cytosol]. L-glutamine reversible transport via proton symport, periplasmatic, no gene assigned.
- Galantamine Glucuronide [extracellular space] <-> Galantamine Glucuronide [periplasm]. Galantamine Glucuronide diffusion extracellular to periplasm, no gene assigned.
- Galantamine Glucuronide [periplasm] + H+ [periplasm] -> Galantamine Glucuronide [cytosol] + H+ [cytosol]. Glucuronate transport in via proton symport Galantamine Glucuronide, periplasmatic, no gene assigned.
- Galantamine [cytosol] -> Galantamine [periplasm]. beta-glucuronidase reaction product export Galantamine, periplasmatic, no gene assigned.
- Galantamine [extracellular space] <-> Galantamine [periplasm]. Galantamine diffusion extracellular to periplasm, no gene assigned.
- L-glutamate [extracellular space] <-> L-glutamate [periplasm]. L-glutamate diffusion extracellular to periplasm, no gene assigned.
- ATP [cytosol] + L-glutamate [periplasm] + H2O [cytosol] -> ADP [cytosol] + L-glutamate [cytosol] + H+ [cytosol] + phosphate [cytosol]. L-glutamate transport via ABC system, periplasmatic (EC 3.6.3.21), no gene assigned.
- L-glutamate [periplasm] + H+ [periplasm] -> L-glutamate [cytosol] + H+ [cytosol]. L-glutamate transport in via proton symport, periplasmatic, no gene assigned.
- L-glutamate [periplasm] + Sodium [periplasm] -> L-glutamate [cytosol] + Sodium [cytosol]. Major Facilitator (Mfs) Tcdb:2.A.18.6.3, periplasmatic, no gene assigned.
- Glycyl-L-asparagine [extracellular space] <-> Glycyl-L-asparagine [periplasm]. Glycyl-L-asparagine diffusion extracellular to periplasm, no gene assigned.

Subsystem: Transport, periplasmatic